A KEGG organism pathway
Organism: Pedobacter sp. FW305-3-2-15-E-R2A2 (Prokaryotes > Bacteria > Bacteroidota > Pedobacter)
Derived from the reference map by orthology, which does not show that the pathway is active here.
Only part of this genome's gene assignments is listed here.

Reactions
- GDP-mannose => GDP-4-dehydro-6-deoxy-D-mannose. GDP-mannose <=> GDP-4-dehydro-6-deoxy-D-mannose + H2O (R00888, EC 4.2.1.47). Catalysed by GDPmannose 4,6-dehydratase: gmd (AAFF35_00090).
- D-Fructose 6-phosphate => D-Fructose 1,6-bisphosphate. ATP + D-Fructose 6-phosphate <=> ADP + D-Fructose 1,6-bisphosphate (R00756, EC 2.7.1.11). Catalysed by 6-phosphofructokinase 1: pfkA (AAFF35_03875), pfkA (AAFF35_29110).
- D-Glyceraldehyde 3-phosphate <=> Glycerone phosphate (R01015, EC 5.3.1.1). Catalysed by triosephosphate isomerase (TIM): tpiA (AAFF35_20540).

Name of this pathway: Fructose and mannose metabolism - Pedobacter sp. FW305-3-2-15-E-R2A2
KEGG pathway pedf00051
Class: Metabolism > Carbohydrate metabolism
